Organism: Pseudomonas stutzeri DSM 4166
Category: Metabolic
Propagated by homology from PW002071

## Summary
The salvage of adenine begins with adenine being transporter into the cytosol through a adeP hydrogen symporter. Once in the cytosol adenine is degraded by reacting with a ribose-1-phosphate through an adenosine phosphorylase resulting in the release of a phosphate and adenosine. Adenosine is then deaminated by reacting with water, a hydrogen ion and an adenosine deaminase resulting in the release of an ammonium and a inosine . Inosine can then be phosphorylated through an ATP driven inosine kinase resulting in the release of an ADP, a hydrogen ion and a IMP

Pathway: Adenine and Adenosine Salvage II (PW548490)